One subsystem of CP026386 (sDiegoMart/coralme), a genome-scale metabolic model of an organism or community that the file does not name: 3 reactions and 3 genes.
The model file names no subsystems; reactions are grouped by the subsystem or pathway that their identifiers have in BiGG, VMH, KEGG or MetaCyc, so a group may be only a fragment of its pathway.

1. 3 4 dihydroxyphenylacetate 2 3 dioxygenase, EC 1.13.11.15
   O2 + 3-4-Dihydroxyphenylacetate => H+ + 2-Hydroxy-5-carboxymethylmuconate-Semialdehyde  (cytosol)
   Genes: G_PA14_10620

2. 4 carboxy 2 hydroxymuconate 6 semialdehyde dehydrogenase, EC 1.1.1.312, 1.2.1.60
   H2O + NAD+ + 2-Hydroxy-5-carboxymethylmuconate-Semialdehyde => 2 H+ + NADH + 5-Carboxymethyl-2-hydroxymuconate  (cytosol)
   Genes: G_PA14_10630

3. 5 carboxy 2 oxohept 3 enedioate decarboxylation, EC 4.1.1.68, 5.3.3.-
   H+ + 5-Carboxy-2-oxohept-3-enedioate => 2-Hydroxyhepta-2-4-dienedioate + CO2  (cytosol)
   Genes: G_PA14_10650

Genes: G_PA14_10630, G_PA14_10620, G_PA14_10650

Subsystem: 4 hydroxyphenylacetate catabolism